Transport, Outer Membrane in Eubacterium saphenum ATCC 49989
Subsystem of EMBL GEMs Eubacterium saphenum ATCC 49989, a genome-scale metabolic model of Eubacterium saphenum ATCC 49989. It holds 8 reactions.
The model file names no subsystems; reactions are grouped by the subsystem or pathway that their identifiers have in BiGG, VMH, KEGG or MetaCyc, so a group may be only a fragment of its pathway.

- 2-Oxobutanoate [extracellular space] ⇌ 2-Oxobutanoate [periplasm]. 2-oxobutanoate transport via diffusion (extracellular to periplasm), no gene assigned.
- 3-Oxoadipate [extracellular space] ⇌ 3-Oxoadipate [periplasm]. 3OXOADPt LPAREN ex RPAREN, no gene assigned.
- Dodecanoate (n-C12:0) [extracellular space] → Dodecanoate (n-C12:0) [periplasm]. Fatty acid (dodecanoate) transport via facilitated irreversible diffusion (extracellular to periplasm), no gene assigned.
- Hexadecanoate (n-C16:0) [extracellular space] → Hexadecanoate (n-C16:0) [periplasm]. Hexadecanoate transport via facilitated irreversible diffusion (extracellular to periplasm), no gene assigned.
- 4-Hydroxyphenylacetate [extracellular space] ⇌ 4-Hydroxyphenylacetate [periplasm]. 4-hydroxyphenylacetate transport via diffusion (extracellular to periplasm), no gene assigned.
- Octadecanoate (n-C18:0) [extracellular space] → Octadecanoate (n-C18:0) [periplasm]. Octadecanoate transport via facilitated irreversible diffusion (extracellular to periplasm), no gene assigned.
- Toluene [extracellular space] ⇌ Toluene [periplasm]. Toluene  outer membrane porin transport, no gene assigned.
- Tetradecenoate (n-C14:1) [extracellular space] → Tetradecenoate (n-C14:1) [periplasm]. Tetradecenoate transport via facilitated irreversible diffusion (extracellular to periplasm), no gene assigned.